Deoxyribose and Deoxynucleoside Catabolism in Deinococcus radiodurans R1 = ATCC 13939 = DSM 20539
Subsystem of Deinococcus_radiodurans_R1_SEED_model (yw595/SEED), a genome-scale metabolic model of Deinococcus radiodurans R1 = ATCC 13939 = DSM 20539. It holds 7 reactions and 6 genes.

1. Deoxyadenosine:orthophosphate ribosyltransferase, EC 2.4.2.4
   Phosphate + H+ + Deoxyadenosine <=> Adenine + deoxyribose-1-phosphate  (cytosol)
   Genes: peg.2348

2. 2-Deoxy-D-ribose 1-phosphate 1,5-phosphomutase, EC 5.4.2.7
   deoxyribose-1-phosphate <=> deoxyribose-5-phosphate  (cytosol)
   Genes: peg.2317

3. 2-Deoxy-D-ribose-5-phosphate acetaldehyde-lyase, EC 4.1.2.4
   deoxyribose-5-phosphate <=> Acetaldehyde + Glyceraldehyde3-phosphate  (cytosol)
   Genes: peg.1388

4. Deoxyribokinase, EC 2.7.1.15
   ADP + deoxyribose-5-phosphate <=> ATP + Thyminose  (cytosol)
   Genes: (peg.1707) or (peg.2868)

5. Deoxyguanosine:orthophosphate ribosyltransferase, EC 2.4.2.4
   Phosphate + H+ + Deoxyguanosine <=> Guanine + deoxyribose-1-phosphate  (cytosol)
   Genes: peg.2348

6. deoxyuridine:orthophosphate 2-deoxy-D-ribosyltransferase, EC 2.4.2.1
   Phosphate + H+ + Deoxyuridine <=> Uracil + deoxyribose-1-phosphate  (cytosol)
   Genes: (peg.2348) or (peg.625)

7. D-Ribose 1,5-phosphomutase, EC 5.4.2.7
   Ribose 1-phosphate <=> ribose-5-phosphate  (cytosol)
   Genes: peg.2317

Genes: peg.2348, peg.2317, peg.1388, peg.625, peg.1707, peg.2868